One subsystem of AGORA2 Bacteroides pyogenes JCM 6292, a genome-scale metabolic model of Bacteroides pyogenes JCM 6292, version 2.01: 18 reactions and 4 genes.

1. Chorismate pyruvate lyase, EC 4.1.3.40
   chorismate → 4-hydroxybenzoate + Pyruvate  (cytosol)
   MetaNetX MNXR1161

2. Hydroxybenzoate octaprenyltransferase, EC 2.5.1.39
   4-hydroxybenzoate + all-trans-Octaprenyl diphosphate → 3-Octaprenyl-4-hydroxybenzoate + Diphosphate  (cytosol)
   MetaNetX MNXR55621

3. Octaprenyl-hydroxybenzoate decarboxylase, EC 4.1.1.-
   3-Octaprenyl-4-hydroxybenzoate + H+ → 2-Octaprenylphenol + CO2  (cytosol)
   MetaNetX MNXR3978

4. 2-Octaprenylphenol hydroxylase (anaerobic)
   2-Octaprenylphenol + 2 ATP + 3 H2O + NAD+ → 2-Octaprenyl-6-hydroxyphenol + 2 ADP + 3 H+ + NADH + 2 phosphate  (cytosol)
   MetaNetX MNXR3981

5. 2-octaprenyl-6-hydroxyphenol methylase, EC 2.1.1.222, 2.1.1.64
   2-Octaprenyl-6-hydroxyphenol + S-Adenosyl-L-methionine → 2-Octaprenyl-6-methoxyphenol + S-Adenosyl-L-homocysteine + H+  (cytosol)
   MetaNetX MNXR3953

6. 2-octaprenyl-6-methoxyphenol hydroxylase (anaerobic), EC 1.14.13.-
   2-Octaprenyl-6-methoxyphenol + 2 ATP + 3 H2O + NAD+ → 2-Octaprenyl-6-methoxy-1,4-benzoquinol + 2 ADP + 3 H+ + NADH + 2 phosphate  (cytosol)

7. 2-Octaprenyl-6-methoxy-benzoquinol methylase, EC 2.1.1.201
   2-Octaprenyl-6-methoxy-1,4-benzoquinol + S-Adenosyl-L-methionine → 2-Octaprenyl-3-methyl-6-methoxy- 1,4-benzoquinol + S-Adenosyl-L-homocysteine + H+  (cytosol)
   MetaNetX MNXR69584

8. 2-Octaprenyl-3-methyl-6-methoxy-1,4-benzoquinol hydroxylase (anaerobic), EC 1.14.13.-
   2-Octaprenyl-3-methyl-6-methoxy- 1,4-benzoquinol + 2 ATP + 3 H2O + NAD+ → 2-Octaprenyl-3-methyl-5-hydroxy-6-methoxy-1,4-benzoquinol + 2 ADP + 3 H+ + NADH + 2 phosphate  (cytosol)
   MetaNetX MNXR69587

9. 3-Dimethylubiquinonol 3-methyltransferase, EC 2.1.1.64
   2-Octaprenyl-3-methyl-5-hydroxy-6-methoxy-1,4-benzoquinol + S-Adenosyl-L-methionine → S-Adenosyl-L-homocysteine + H+ + Ubiquinol-8  (cytosol)
   MetaNetX MNXR1632

10. S-adenosylmethione:2-demthylmenaquinone methyltransferase (menaquinone 7), reversed, EC 2.1.1.163
   S-Adenosyl-L-homocysteine + H+ + Menaquinone 7 → 2-Demethylmenaquinone 7 + S-Adenosyl-L-methionine  (cytosol)
   MetaNetX MNXR81103

11. 1,4-dihydroxy-2-naphthoate polyprenyltransferase, EC 2.5.1.74
   2-Demethylmenaquinone 7 + CO2 + NADH + Diphosphate → 1,4-Dihydroxy-2-naphthoate + all-trans-Heptaprenyl diphosphate + NAD+  (cytosol)
   MetaNetX MNXR79883

12. 1,4-dihydroxy-2-naphthoate octaprenyltransferase, EC 2.5.1.74
   1,4-Dihydroxy-2-naphthoate + H+ + all-trans-Octaprenyl diphosphate → 2-Demethylmenaquinol 8 + CO2 + Diphosphate  (cytosol)
   MetaNetX MNXR55224

13. S-adenosylmethione:2-demthylmenaquinole methyltransferase (menaquinone 8), EC 2.1.1.163
   2-Demethylmenaquinol 8 + S-Adenosyl-L-methionine → S-Adenosyl-L-homocysteine + H+ + Menaquinol 8  (cytosol)
   MetaNetX MNXR710

14. isochorismate synthase, EC 5.4.99.6
   chorismate ⇌ Isochorismate  (cytosol)
   Genes: JCM6292_RS07680 or JCM6292_RS07680
   MetaNetX MNXR3070

15. 2-succinyl-5-enolpyruvyl-6-hydroxy-3-cyclohexene-1-carboxylic-acid synthase, EC 2.2.1.9
   2-Oxoglutarate + H+ + Isochorismate → 2-Succinyl-5-enolpyruvyl-6-hydroxy-3-cyclohexene-1-carboxylate + CO2  (cytosol)
   Genes: JCM6292_RS07675
   MetaNetX MNXR57284

16. o-succinylbenzoate-CoA ligase, EC 6.2.1.26
   ATP + CoA + o-Succinylbenzoate → AMP + Diphosphate + O-Succinylbenzoyl-CoA  (cytosol)
   Genes: JCM6292_RS07660
   MetaNetX MNXR4944

17. 1,4-dihydroxy-2-naphthoyl-CoA synthase
   H+ + O-Succinylbenzoyl-CoA → 1,4-Dihydroxy-2-naphthoyl-CoA + H2O  (cytosol)
   Genes: JCM6292_RS07670

18. naphthoate synthase, EC 4.1.3.36
   O-Succinylbenzoyl-CoA → CoA + 1,4-Dihydroxy-2-naphthoate  (cytosol)
   Genes: JCM6292_RS07670
   MetaNetX MNXR3857

Genes: JCM6292_RS07670, JCM6292_RS07680, JCM6292_RS07675, JCM6292_RS07660

Subsystem: Ubiquinone and other terpenoid-quinone biosynthesis